Gut microbiome atlas model msp_0446c: beta-Alanine metabolism
Organism: Oribacterium sinus (metagenomic species pangenome msp_0446c)
5 reactions.
The model file names no subsystems; reactions are grouped by the subsystem or pathway that their identifiers have in BiGG, VMH, KEGG or MetaCyc, so a group may be only a fragment of its pathway.

reaction | equation | compartment | EC | gene rule | PMID
L-Aspartate 1-carboxy-lyase | L-Aspartate + H+ -> CO2 + beta-Alanine | cytosol | 4.1.1.11, 4.1.1.15 | - | -
3-Oxopropanoate:NAD+ oxidoreductase (decarboxylating, | NAD + CoA + 3-Oxopropanoate -> NADH + CO2 + Acetyl-CoA | cytosol | 1.2.1.18, 1.2.1.27 | - | -
3-Oxopropanoate:NADP+ oxidoreductase (decarboxylating, | NADP + CoA + 3-Oxopropanoate -> NADPH + CO2 + Acetyl-CoA | cytosol | 1.2.1.18 | - | -
beta-Aminopropion aldehyde:NAD+ oxidoreductase | H2O + NAD + 3-Aminopropanal -> NADH + 2 H+ + beta-Alanine | cytosol | 1.2.1.3 | - | -
Propanoyl-CoA:(acceptor) 2,3-oxidoreductase | Acrylyl-CoA + FADH2 -> FAD + Propionyl-CoA | cytosol | 1.3.99.3 | - | -